De Novo Triacylglycerol Biosynthesis TG(18:3(9Z,12Z,15Z)/20:1(11Z)/20:1(11Z)) (SMP0091149, PW092169)

Organism: Rattus norvegicus
Category: Metabolic

Description
A triglyceride (TG, triacylglycerol, TAG, or triacylglyceride) is an ester derived from glycerol and three fatty acids. Triglycerides are the main constituents of body fat in humans and other animals, as well as vegetable fat. They are also present in the blood to enable the bidirectional transference of adipose fat and blood glucose from the liver, and are a major component of human skin oils (Wikipedia). De novo biosynthesis of triglycerides is also known as the phosphatidic acid pathway, and it is mainly associated with the liver and adipose tissue. All membrane-localized enzymes are coloured dark green in the image. First, dihydroxyacetone phosphate (or glycerone phosphate) from glycolysis is used by the cytosolic enzyme glycerol-3-phosphate dehydrogenase [NAD(+)] to synthesize sn-glycerol 3-phosphate. Second, the mitochondrial outer membrane enzyme glycerol-3-phosphate acyltransferase esterifies an acyl-group to the sn-1 position of sn-glycerol 3-phosphate to form 1-acyl-sn-glycerol 3-phosphate (lysophosphatidic acid or LPA). The next three steps are localized to the endoplasmic reticulum membrane. The enzyme 1-acyl-sn-glycerol-3-phosphate acyltransferase converts LPA into phosphatidic acid (1,2-diacyl-sn-glycerol 3-phosphate) by esterifying an acyl-group to the sn-2 position of the glycerol backbone. Next, magnesium-dependent phosphatidate phosphatase catalyzes the conversion of phosphatidic acid into diacylglycerol. Last, the enzyme diacylglycerol O-acyltransferase synthesizes triacylglycerol from diacylglycerol and a fatty acyl-CoA.

Reactions and transport
1. NADH + Dihydroxyacetone phosphate + Hydrogen Ion => NAD + Glycerol 3-phosphate; enzyme: Glycerol-3-phosphate dehydrogenase [NAD(+)], cytoplasmic (Gpd1l)
2. alpha-Linolenoyl-CoA + Glycerol 3-phosphate => Coenzyme A + LPA(18:3(9Z,12Z,15Z)/0:0); enzyme: Glycerol-3-phosphate acyltransferase 2, mitochondrial (Gpat2)
3. Transport: LPA(18:3(9Z,12Z,15Z)/0:0) [Mitochondrial Outer Membrane] => LPA(18:3(9Z,12Z,15Z)/0:0) [Endoplasmic Reticulum Membrane]
4. Gondoyl-CoA + LPA(18:3(9Z,12Z,15Z)/0:0) => Coenzyme A + PA(18:3(9Z,12Z,15Z)/20:1(11Z)); enzyme: 1-acylglycerol-3-phosphate O-acyltransferase 1
5. PA(18:3(9Z,12Z,15Z)/20:1(11Z)) + Water => DG(18:3(9Z,12Z,15Z)/20:1(11Z)/0:0) + Phosphate; enzyme: Lipin 2
6. DG(18:3(9Z,12Z,15Z)/20:1(11Z)/0:0) + Gondoyl-CoA => Coenzyme A + TG(18:3(9Z,12Z,15Z)/20:1(11Z)/20:1(11Z)); enzyme: Diacylglycerol O-acyltransferase (Dgat1)

Linked pathways
Glycolysis via Dihydroxyacetone phosphate

Proteins
Glycerol-3-phosphate dehydrogenase [NAD(+)] (Gpd1l, D3ZAP9); Glycerol-3-phosphate acyltransferase 2, mitochondrial (Gpat2, D3ZI76); 1-acylglycerol-3-phosphate O-acyltransferase 1; Lipin 2; Diacylglycerol O-acyltransferase 1 (Dgat1, Q9ERM3)

Metabolites
Coenzyme A; DG(18:3(9Z,12Z,15Z)/20:1(11Z)/0:0); Dihydroxyacetone phosphate; Glycerol 3-phosphate; Gondoyl-CoA; Hydrogen Ion; LPA(18:3(9Z,12Z,15Z)/0:0); NAD; NADH; PA(18:3(9Z,12Z,15Z)/20:1(11Z)); Phosphate; TG(18:3(9Z,12Z,15Z)/20:1(11Z)/20:1(11Z)); Water; alpha-Linolenoyl-CoA